Nucleotide metabolism - Mesorhizobium erdmanii
KEGG pathway merd01232
Organism: Mesorhizobium erdmanii (Prokaryotes > Bacteria > Alphaproteobacteria > Mesorhizobium)
Projected from a reference pathway through KEGG orthologs, so not all of it need apply to this organism.
Class: Pathway map

Guanine ribonucleotide biosynthesis, IMP => GDP,GTP (module M00050, complete in this genome):
1. IMP => Xanthosine 5'-phosphate. IMP + NAD+ + H2O <=> Xanthosine 5'-phosphate + NADH + H+ (R01130, EC 1.1.1.205). Catalysed by IMP dehydrogenase: guaB (EB233_22330).
2. Xanthosine 5'-phosphate => GMP. ATP + Xanthosine 5'-phosphate + Ammonia <=> AMP + Diphosphate + GMP (R01230, EC 6.3.5.2). Catalysed by GMP synthase (glutamine-hydrolysing): EB233_05460, EB233_17385, EB233_27775. Alternatively: ATP + Xanthosine 5'-phosphate + L-Glutamine + H2O <=> AMP + Diphosphate + GMP + L-Glutamate (R01231, EC 6.3.5.2). Catalysed by GMP synthase (glutamine-hydrolysing): EB233_05460, EB233_17385, EB233_27775.
3. GMP <=> GDP. ATP + GMP <=> ADP + GDP (R00332, EC 2.7.4.8). Catalysed by guanylate kinase: EB233_23710.
4. GDP <=> GTP. ATP + GDP <=> ADP + GTP (R00330, EC 2.7.4.6). Catalysed by nucleoside-diphosphate kinase: EB233_23525.

Pyrimidine ribonucleotide biosynthesis, UMP => UDP/UTP,CDP/CTP (module M00052, complete in this genome):
1. UMP <=> UDP. ATP + UMP <=> ADP + UDP (R00158, EC 2.7.4.22). Catalysed by uridylate kinase: EB233_19340.
2. UDP <=> UTP. ATP + UDP <=> ADP + UTP (R00156, EC 2.7.4.6). Catalysed by nucleoside-diphosphate kinase: EB233_23525.
3. UTP => CTP. ATP + UTP + Ammonia <=> ADP + Orthophosphate + CTP (R00571, EC 6.3.4.2). Catalysed by CTP synthase: EB233_19500. Alternatively: ATP + UTP + L-Glutamine + H2O <=> ADP + Orthophosphate + CTP + L-Glutamate (R00573, EC 6.3.4.2). Catalysed by CTP synthase: EB233_19500.
4. CTP <=> CDP. ATP + CDP <=> ADP + CTP (R00570, EC 2.7.4.6). Catalysed by nucleoside-diphosphate kinase: EB233_23525.

Adenine ribonucleotide degradation, AMP => Urate (module M00958, complete in this genome):
1. AMP => IMP. Reaction R00181. No gene is listed for this step.
2. IMP => Inosine. IMP + H2O <=> Inosine + Orthophosphate (R01126, EC 3.1.3.5). Catalysed by 5'/3'-nucleotidase: EB233_07615, surE (EB233_17990); 5'-nucleotidase / UDP-sugar diphosphatase: EB233_10220.
3. From the substrate of step 1: AMP => Adenosine. AMP + H2O <=> Adenosine + Orthophosphate (R00183, EC 3.1.3.5). Catalysed by 5'/3'-nucleotidase: EB233_07615, surE; 5'-nucleotidase / UDP-sugar diphosphatase: EB233_10220.
4. Adenosine => Inosine. Adenosine + H2O <=> Inosine + Ammonia (R01560, EC 3.5.4.4). Catalysed by adenosine deaminase: EB233_09615; purine-nucleoside/S-methyl-5'-thioadenosine phosphorylase / adenosine deaminase: pgeF (EB233_11710).
5. Inosine <=> Hypoxanthine. Inosine + Orthophosphate <=> Hypoxanthine + alpha-D-Ribose 1-phosphate (R01863, EC 2.4.2.1). Catalysed by purine-nucleoside phosphorylase: EB233_09635; purine-nucleoside phosphorylase: EB233_18870; purine-nucleoside/S-methyl-5'-thioadenosine phosphorylase / adenosine deaminase: pgeF.
6. Hypoxanthine => Xanthine. Hypoxanthine + NAD+ + H2O <=> Xanthine + NADH + H+ (R01768, EC 1.17.1.4). Catalysed by xanthine dehydrogenase YagR molybdenum-binding subunit: EB233_14405, EB233_14420; xanthine dehydrogenase YagS FAD-binding subunit: EB233_14410, EB233_14425; xanthine dehydrogenase small subunit: xdhA (EB233_01865); xanthine dehydrogenase large subunit: xdhB (EB233_01860); xanthine dehydrogenase YagT iron-sulfur-binding subunit: EB233_14415, EB233_14430.
7. Xanthine => Urate. Xanthine + NAD+ + H2O <=> Urate + NADH + H+ (R02103, EC 1.17.1.4). Catalysed by xanthine dehydrogenase YagR molybdenum-binding subunit: EB233_14405, EB233_14420; xanthine dehydrogenase YagS FAD-binding subunit: EB233_14410, EB233_14425; xanthine dehydrogenase small subunit: xdhA; xanthine dehydrogenase large subunit: xdhB; xanthine dehydrogenase YagT iron-sulfur-binding subunit: EB233_14415, EB233_14430.

Adenine ribonucleotide biosynthesis, IMP => ADP,ATP (module M00049, complete in this genome):
1. IMP => N6-(1,2-Dicarboxyethyl)-AMP. GTP + IMP + L-Aspartate <=> GDP + Orthophosphate + N6-(1,2-Dicarboxyethyl)-AMP (R01135, EC 6.3.4.4). Catalysed by adenylosuccinate synthase: EB233_06635.
2. N6-(1,2-Dicarboxyethyl)-AMP => AMP. N6-(1,2-Dicarboxyethyl)-AMP <=> Fumarate + AMP (R01083, EC 4.3.2.2). Catalysed by adenylosuccinate lyase: EB233_21335.
3. AMP <=> ADP. ATP + AMP <=> 2 ADP (R00127, EC 2.7.4.3). Catalysed by adenylate kinase: EB233_20365.
4. ADP <=> ATP. ATP + NDP <=> ADP + Nucleoside triphosphate (R00331, EC 2.7.4.6). Catalysed by nucleoside-diphosphate kinase: EB233_23525.

Guanine ribonucleotide degradation, GMP => Urate (module M00959, complete in this genome):
1. GMP => Guanosine. GMP + H2O <=> Guanosine + Orthophosphate (R01227, EC 3.1.3.5). Catalysed by 5'/3'-nucleotidase: EB233_07615, surE; 5'-nucleotidase / UDP-sugar diphosphatase: EB233_10220.
2. Guanosine <=> Guanine. Guanosine + Orthophosphate <=> Guanine + alpha-D-Ribose 1-phosphate (R02147, EC 2.4.2.1). Catalysed by purine-nucleoside phosphorylase: EB233_09635; purine-nucleoside phosphorylase: EB233_18870; purine-nucleoside/S-methyl-5'-thioadenosine phosphorylase / adenosine deaminase: pgeF.
3. Guanine => Xanthine. Guanine + H2O <=> Xanthine + Ammonia (R01676, EC 3.5.4.3). Catalysed by guanine deaminase: guaD (EB233_01825).
4. Xanthine => Urate. Reaction R02103 (EB233_14405, EB233_14420, EB233_14410, EB233_14425, xdhA, xdhB, EB233_14415, EB233_14430), as in step 7 of module M00958.

Deoxyribonucleotide biosynthesis, ADP/GDP/CDP/UDP => dATP/dGTP/dCTP/dUTP (module M00053, partly present):
1. ADP => dADP. dADP + Thioredoxin disulfide + H2O <=> Thioredoxin + ADP (R02017, EC 1.17.4.1). Catalysed by ribonucleoside-diphosphate reductase alpha chain: EB233_21105.
2. dADP <=> dATP. ATP + dADP <=> ADP + dATP (R01137, EC 2.7.4.6). Catalysed by nucleoside-diphosphate kinase: EB233_23525.
3. New starting compound: GDP => dGDP. dGDP + Thioredoxin disulfide + H2O <=> GDP + Thioredoxin (R02019, EC 1.17.4.1). Catalysed by ribonucleoside-diphosphate reductase alpha chain: EB233_21105.
4. dGDP <=> dGTP. ATP + dGDP <=> ADP + dGTP (R01857, EC 2.7.4.6). Catalysed by nucleoside-diphosphate kinase: EB233_23525.
5. New starting compound: CDP => dCDP. dCDP + Thioredoxin disulfide + H2O <=> Thioredoxin + CDP (R02024, EC 1.17.4.1). Catalysed by ribonucleoside-diphosphate reductase alpha chain: EB233_21105.
6. dCDP <=> dCTP. ATP + dCDP <=> ADP + dCTP (R02326, EC 2.7.4.6). Catalysed by nucleoside-diphosphate kinase: EB233_23525.
7. New starting compound: UDP <=> dUDP. dUDP + Thioredoxin disulfide + H2O <=> Thioredoxin + UDP (R02018, EC 1.17.4.1). Catalysed by ribonucleoside-diphosphate reductase alpha chain: EB233_21105.
8. dUDP <=> dUTP. ATP + dUDP <=> ADP + dUTP (R02331, EC 2.7.4.6). Catalysed by nucleoside-diphosphate kinase: EB233_23525.

Pyrimidine deoxyribonucleotide biosynthesis, UDP => dTTP (module M00938, partly present):
1. UDP <=> dUDP. Reaction R02018 (EB233_21105), as in step 7 of module M00053.
2. dUDP <=> dUTP. Reaction R02331 (EB233_23525), as in step 8 of module M00053.
3. dUTP => dUMP. dUTP + H2O <=> dUMP + Diphosphate (R02100, EC 3.6.1.23). Catalysed by dUTP diphosphatase: EB233_00970.
4. dUMP => dTMP. dUMP + 5,10-Methylenetetrahydrofolate <=> Dihydrofolate + dTMP (R02101, EC 2.1.1.45). Catalysed by thymidylate synthase: EB233_16375.
5. dTMP => dTDP. ATP + dTMP <=> ADP + dTDP (R02094, EC 2.7.4.9). Catalysed by dTMP kinase: EB233_19960.
6. dTDP <=> dTTP. ATP + dTDP <=> ADP + dTTP (R02093, EC 2.7.4.6). Catalysed by nucleoside-diphosphate kinase: EB233_23525.

Further reactions:
  AMP => Adenine. AMP + H2O <=> Adenine + D-Ribose 5-phosphate (R00182, EC 3.2.2.4). Catalysed by AMP nucleosidase: EB233_24215.
  Adenine <=> AMP. AMP + Diphosphate <=> Adenine + 5-Phospho-alpha-D-ribose 1-diphosphate (R00190, EC 2.4.2.7). Catalysed by adenine phosphoribosyltransferase: EB233_11595.
  Adenine => Hypoxanthine. Adenine + H2O <=> Hypoxanthine + Ammonia (R01244, EC 3.5.4.2). Catalysed by adenine deaminase: ade (EB233_21020).
  Hypoxanthine => IMP. IMP + Diphosphate <=> Hypoxanthine + 5-Phospho-alpha-D-ribose 1-diphosphate (R01132, EC 2.4.2.8). Catalysed by hypoxanthine phosphoribosyltransferase: hpt (EB233_07985).
  dGTP => Deoxyguanosine. dGTP + H2O <=> Deoxyguanosine + Triphosphate (R01856, EC 3.1.5.1). Catalysed by dGTPase: EB233_17940.
  dGMP => Deoxyguanosine. dGMP + H2O <=> Deoxyguanosine + Orthophosphate (R01968, EC 3.1.3.5, 3.1.3.89). Catalysed by 5'/3'-nucleotidase: EB233_07615, surE; 5'-nucleotidase: EB233_23980; 5'-nucleotidase / UDP-sugar diphosphatase: EB233_10220.
  Deoxyguanosine <=> Guanine. Deoxyguanosine + Orthophosphate <=> Guanine + 2-Deoxy-D-ribose 1-phosphate (R01969, EC 2.4.2.1). Catalysed by purine-nucleoside phosphorylase: EB233_09635; purine-nucleoside phosphorylase: EB233_18870.
  Guanine => GMP. GMP + Diphosphate <=> Guanine + 5-Phospho-alpha-D-ribose 1-diphosphate (R01229, EC 2.4.2.22, 2.4.2.8). Catalysed by hypoxanthine phosphoribosyltransferase: hpt; xanthine phosphoribosyltransferase: EB233_21090.
  dGMP <=> dGDP. ATP + dGMP <=> ADP + dGDP (R02090, EC 2.7.4.8). Catalysed by guanylate kinase: EB233_23710.
  Cytosine => Uracil. Cytosine + H2O <=> Uracil + Ammonia (R00974, EC 3.5.4.1). Catalysed by cytosine/creatinine deaminase: EB233_00915, EB233_17075.
  Uracil => UMP. UMP + Diphosphate <=> Uracil + 5-Phospho-alpha-D-ribose 1-diphosphate (R00966, EC 2.4.2.9). Catalysed by uracil phosphoribosyltransferase: EB233_09620.
  UMP => Uridine. UMP + H2O <=> Uridine + Orthophosphate (R00963, EC 3.1.3.5). Catalysed by 5'/3'-nucleotidase: EB233_07615, surE; 5'-nucleotidase / UDP-sugar diphosphatase: EB233_10220.
  CMP => Cytidine. CMP + H2O <=> Cytidine + Orthophosphate (R00511, EC 3.1.3.5). Catalysed by 5'/3'-nucleotidase: EB233_07615, surE; 5'-nucleotidase / UDP-sugar diphosphatase: EB233_10220.
  CMP <=> CDP. ATP + CMP <=> ADP + CDP (R00512, EC 2.7.4.25). Catalysed by CMP/dCMP kinase: EB233_01570.
  Cytidine => Uridine. Cytidine + H2O <=> Uridine + Ammonia (R01878, EC 3.5.4.5). Catalysed by cytidine deaminase: cdd (EB233_09640).
  dUMP => dUDP. ATP + dUMP <=> ADP + dUDP (R02098, EC 2.7.4.9). Catalysed by dTMP kinase: EB233_19960.
  dUMP => Deoxyuridine. dUMP + H2O <=> Deoxyuridine + Orthophosphate (R02102, EC 3.1.3.5, 3.1.3.89). Catalysed by 5'/3'-nucleotidase: EB233_07615, surE; 5'-nucleotidase: EB233_23980; 5'-nucleotidase / UDP-sugar diphosphatase: EB233_10220.
  Deoxyuridine => dUMP. ATP + Deoxyuridine <=> ADP + dUMP (R02099, EC 2.7.1.21). Catalysed by thymidine kinase: EB233_11415.
  dCMP => Deoxycytidine. dCMP + H2O <=> Deoxycytidine + Orthophosphate (R01664, EC 3.1.3.5, 3.1.3.89). Catalysed by 5'/3'-nucleotidase: EB233_07615, surE; 5'-nucleotidase: EB233_23980; 5'-nucleotidase / UDP-sugar diphosphatase: EB233_10220.
  dCMP <=> dCDP. ATP + dCMP <=> ADP + dCDP (R01665, EC 2.7.4.25). Catalysed by CMP/dCMP kinase: EB233_01570.
  Deoxycytidine => Deoxyuridine. Deoxycytidine + H2O <=> Deoxyuridine + Ammonia (R02485, EC 3.5.4.5). Catalysed by cytidine deaminase: cdd.
  dCTP => dUTP. dCTP + H2O <=> dUTP + Ammonia (R02325, EC 3.5.4.13). Catalysed by dCTP deaminase: EB233_00460, EB233_31915.
  dTMP => Thymidine. dTMP + H2O <=> Thymidine + Orthophosphate (R01569, EC 3.1.3.5, 3.1.3.89). Catalysed by 5'/3'-nucleotidase: EB233_07615, surE; 5'-nucleotidase: EB233_23980; 5'-nucleotidase / UDP-sugar diphosphatase: EB233_10220.
  Thymidine => dTMP. ATP + Thymidine <=> ADP + dTMP (R01567, EC 2.7.1.21). Catalysed by thymidine kinase: EB233_11415.
  Thymidine <=> Thymine. Thymidine + Orthophosphate <=> Thymine + 2-Deoxy-D-ribose 1-phosphate (R01570, EC 2.4.2.4). Catalysed by thymidine phosphorylase: deoA (EB233_09630).
  dTTP => dTMP. dTTP + H2O <=> dTMP + Diphosphate (R11323, EC 3.6.1.9, 3.6.1.-). Catalysed by nucleoside triphosphate diphosphatase: EB233_20025; nucleoside triphosphate pyrophosphatase: EB233_04365, EB233_28955.
  Adenosine <=> Adenine. Adenosine + Orthophosphate <=> Adenine + alpha-D-Ribose 1-phosphate (R01561, EC 2.4.2.1). Catalysed by purine-nucleoside phosphorylase: EB233_09635; purine-nucleoside phosphorylase: EB233_18870; purine-nucleoside/S-methyl-5'-thioadenosine phosphorylase / adenosine deaminase: pgeF.
  Xanthine => Xanthosine 5'-phosphate. Xanthosine 5'-phosphate + Diphosphate <=> Xanthine + 5-Phospho-alpha-D-ribose 1-diphosphate (R02142, EC 2.4.2.22, 2.4.2.8). Catalysed by hypoxanthine phosphoribosyltransferase: hpt; xanthine phosphoribosyltransferase: EB233_21090.
  Xanthosine 5'-phosphate => Xanthosine. Xanthosine 5'-phosphate + H2O <=> Xanthosine + Orthophosphate (R02719, EC 3.1.3.5). Catalysed by 5'/3'-nucleotidase: EB233_07615, surE; 5'-nucleotidase / UDP-sugar diphosphatase: EB233_10220.
  Xanthosine <=> Xanthine. Xanthosine + Orthophosphate <=> Xanthine + alpha-D-Ribose 1-phosphate (R02297, EC 2.4.2.1). Catalysed by purine-nucleoside phosphorylase: EB233_09635; purine-nucleoside phosphorylase: EB233_18870.
  ATP => AMP. ATP + H2O <=> AMP + Diphosphate (R00087, EC 3.6.1.9). Catalysed by nucleoside triphosphate diphosphatase: EB233_20025.
  GTP => GMP. GTP + H2O <=> GMP + Diphosphate (R00426, EC 3.6.1.9). Catalysed by nucleoside triphosphate diphosphatase: EB233_20025.
  UTP => UMP. UTP + H2O <=> UMP + Diphosphate (R00662, EC 3.6.1.9, 3.6.1.-). Catalysed by nucleoside triphosphate diphosphatase: EB233_20025; nucleoside triphosphate pyrophosphatase: EB233_04365, EB233_28955.
  CTP => CMP. CTP + H2O <=> CMP + Diphosphate (R00515, EC 3.6.1.9, 3.6.1.-). Catalysed by nucleoside triphosphate diphosphatase: EB233_20025; nucleoside triphosphate pyrophosphatase: EB233_04365, EB233_28955.
  XTP => Xanthosine 5'-phosphate. XTP + H2O <=> Xanthosine 5'-phosphate + Diphosphate (R02720, EC 3.6.1.66). Catalysed by XTP/dITP diphosphohydrolase: rdgB (EB233_03920).
  dIDP <=> dITP. ATP + dIDP <=> ADP + dITP (R03530, EC 2.7.4.6). Catalysed by nucleoside-diphosphate kinase: EB233_23525.
  dITP => 2'-Deoxyinosine 5'-phosphate. dITP + H2O <=> 2'-Deoxyinosine 5'-phosphate + Diphosphate (R03531, EC 3.6.1.66). Catalysed by XTP/dITP diphosphohydrolase: rdgB.
  2'-Deoxyinosine 5'-phosphate => Deoxyinosine. 2'-Deoxyinosine 5'-phosphate + H2O <=> Deoxyinosine + Orthophosphate (R12958, EC 3.1.3.5, 3.1.3.89). Catalysed by 5'/3'-nucleotidase: EB233_07615, surE; 5'-nucleotidase: EB233_23980; 5'-nucleotidase / UDP-sugar diphosphatase: EB233_10220.
  Deoxyinosine <=> Hypoxanthine. Deoxyinosine + Orthophosphate <=> Hypoxanthine + 2-Deoxy-D-ribose 1-phosphate (R02748, EC 2.4.2.1). Catalysed by purine-nucleoside phosphorylase: EB233_09635; purine-nucleoside phosphorylase: EB233_18870.
  IDP <=> ITP. ATP + IDP <=> ADP + ITP (R00722, EC 2.7.4.6). Catalysed by nucleoside-diphosphate kinase: EB233_23525.
  dAMP <=> dADP. ATP + dAMP <=> ADP + dADP (R01547, EC 2.7.4.3). Catalysed by adenylate kinase: EB233_20365.
  dAMP => Deoxyadenosine. dAMP + H2O <=> Deoxyadenosine + Orthophosphate (R02088, EC 3.1.3.5, 3.1.3.89). Catalysed by 5'/3'-nucleotidase: EB233_07615, surE; 5'-nucleotidase: EB233_23980; 5'-nucleotidase / UDP-sugar diphosphatase: EB233_10220.
  Deoxyadenosine => Deoxyinosine. Deoxyadenosine + H2O <=> Deoxyinosine + Ammonia (R02556, EC 3.5.4.4). Catalysed by adenosine deaminase: EB233_09615.
  Deoxyadenosine <=> Adenine. Deoxyadenosine + Orthophosphate <=> Adenine + 2-Deoxy-D-ribose 1-phosphate (R02557, EC 2.4.2.1). Catalysed by purine-nucleoside phosphorylase: EB233_09635; purine-nucleoside phosphorylase: EB233_18870.

Modules complete in this genome:
  Adenine ribonucleotide biosynthesis, IMP => ADP,ATP (M00049)
  Guanine ribonucleotide biosynthesis, IMP => GDP,GTP (M00050)
  Pyrimidine ribonucleotide biosynthesis, UMP => UDP/UTP,CDP/CTP (M00052)
  Guanine ribonucleotide degradation, GMP => Urate (M00959)
  Adenine ribonucleotide degradation, AMP => Urate (M00958)
